Citric acid cycle in Salmonella enterica subsp enterica serovar Agona str 71 E 05
Subsystem of AGORA2 Salmonella enterica subsp enterica serovar Agona str 71 E 05, a genome-scale metabolic model of Salmonella enterica subsp enterica serovar Agona str 71 E 05, version 2.01. It holds 23 reactions and 38 genes.

1. aconitase (half-reaction A, Citrate hydro-lyase) (ACONTa), EC 4.2.1.3
   Citrate <=> cis-Aconitate + H2O  (cytosol)
   Genes: SA71_RS12245 or ((WP_000099463.1 or SA71_RS12620) and SA71_RS12620)

2. aconitase (half-reaction B, Isocitrate hydro-lyase) (ACONTb), EC 4.2.1.3
   cis-Aconitate + H2O <=> Isocitrate  (cytosol)
   Genes: SA71_RS12245 or (SA71_RS12620 and (SA71_RS12620 or WP_000099463.1))

3. isocitrate dehydrogenase NAD irreversible (ICDHxi)
   Isocitrate + NAD+ => 2-Oxoglutarate + CO2 + NADH  (cytosol)

4. 2-oxoglutarate dehydrogenase (r0163c), EC 1.2.4.2
   2-Oxoglutarate + H+ + Thiamine diphosphate => 3-Carboxy-1-hydroxypropyl-ThPP + CO2  (cytosol)
   Genes: 1265635.3.2520_13.peg or 1265635.3.676_11.peg or 1265635.3.677_12.peg

5. 3-Carboxy-1-hydroxypropyl-ThPP:lipoamide (3CARLPDH), EC 1.2.4.2
   3-Carboxy-1-hydroxypropyl-ThPP + lipoamide <=> S-Succinyldihydrolipoamide + Thiamine diphosphate  (cytosol)
   Genes: 1265635.3.2520_13.peg or 1265635.3.676_11.peg or 1265635.3.677_12.peg

6. Isocitrate Dehydrogenase (NADP) (ICDHy), EC 1.1.1.42
   Isocitrate + NADP+ => 2-Oxoglutarate + CO2 + NADPH  (cytosol)
   Genes: 1265635.3.3265_7.peg

7. Isocitrate lyase (ICL), EC 4.1.3.1
   Isocitrate => glyoxylate + Succinate  (cytosol)
   Genes: 1265635.3.2418_41.peg

8. succinate dehydrogenase (SUCD1i)
   FAD + Succinate => FADH2 + Fumarate  (cytosol)

9. fumarate reductase (FRD2), EC 1.3.99.1
   Fumarate + Menaquinol 8 => Menaquinone 8 + Succinate  (cytosol)
   Genes: 1265635.3.1285_24.peg or 1265635.3.1286_26.peg

10. succinate dehydrogenase (irreversible) (menaquinone8) (SUCDimq)
   Menaquinone 8 + Succinate => Fumarate + Menaquinol 8  (cytosol)
   Genes: 1265635.3.672_29.peg or 1265635.3.673_33.peg

11. fumarate reductase (FRD3), EC 1.3.99.1
   2-Demethylmenaquinol 8 + Fumarate => 2-Demethylmenaquinone 8 + Succinate  (cytosol)
   Genes: 1265635.3.1285_24.peg or 1265635.3.1286_26.peg

12. succinate dehydrogenase (irreversible) (SUCDi), EC 1.3.5.2
   Ubiquinone-8 + Succinate => Fumarate + Ubiquinol-8  (cytosol)
   Genes: 1265635.3.672_29.peg or 1265635.3.673_33.peg

13. fumarate reductase (FRD7), EC 1.3.99.1
   Fumarate + Ubiquinol-8 => Ubiquinone-8 + Succinate  (cytosol)

14. succinyl-CoA synthetase (ADP-forming) (SUCOAS), EC 6.2.1.5
   ATP + CoA + Succinate <=> ADP + phosphate + Succinyl-CoA  (cytosol)
   Genes: 1265635.3.678_21.peg or 1265635.3.679_20.peg

15. succinyl-CoA:enzyme N6-(dihydrolipoyl)lysine S-succinyltransferase, irreversible (r0556ci)
   dihydrolipoamide + Succinyl-CoA => S-Succinyldihydrolipoamide + CoA  (cytosol)
   Genes: 1265635.3.2520_13.peg or 1265635.3.676_11.peg or 1265635.3.677_12.peg

16. Fumarase (FUM), EC 4.2.1.2
   Fumarate + H2O <=> L-malate  (cytosol)
   Genes: 1265635.3.1139_36.peg or 1265635.3.1140_34.peg or 1265635.3.1300_36.peg or 1265635.3.1340_35.peg

17. Malate Dehydrogenase (MDH), EC 1.1.1.299, 1.1.1.37
   L-malate + NAD+ <=> H+ + NADH + Oxaloacetate  (cytosol)
   Genes: 1265635.3.2458_38.peg

18. ITP oxaloacetate carboxy lyase adding ITP phosphoenolpyruvate forming, irreversible (OAACLi)
   ITP(3-) + Oxaloacetate => CO2 + IDP(3-) + Phosphoenolpyruvate  (cytosol)
   Genes: WP_006494236.1 or SA71_RS07560

19. Oxaloacetate synthase, reversible (OAASr), EC 2.3.3.1, 2.3.3.3, 4.1.3.7
   Citrate + CoA + H+ <=> Acetyl-CoA + H2O + Oxaloacetate  (cytosol)
   Genes: 1265635.3.671.peg

20. phosphoenolpyruvate carboxykinase (PPCK), EC 4.1.1.49
   ATP + Oxaloacetate => ADP + CO2 + Phosphoenolpyruvate  (cytosol)
   Genes: SA71_RS08730

21. malic enzyme (NAD) (ME1), EC 1.1.1.38
   L-malate + NAD+ => CO2 + NADH + Pyruvate  (cytosol)
   Genes: SA71_RS13420 or WP_000450515.1

22. Citrate Lyase (CITL), EC 4.1.3.6
   Citrate => Acetate + Oxaloacetate  (cytosol)
   Genes: (SA71_RS04870 or SA71_RS05210) or (SA71_RS04865 or SA71_RS05215) or (SA71_RS05205 or SA71_RS04875)

23. succinate dehyrdogenase (SUCD4), EC 1.3.99.1
   FADH2 + Ubiquinone-8 <=> FAD + Ubiquinol-8  (cytosol)
   Genes: ((WP_000775561.1 or SA71_RS03270 or SA71_RS06305) and (SA71_RS06310 or SA71_RS03275)) or SA71_RS03260 or SA71_RS03265